Retinol metabolism in Aeromicrobium marinum DSM 15272
Subsystem of 585531.7 (emmamglass/ProbioticsAndWomensHealth), a genome-scale metabolic model of Aeromicrobium marinum DSM 15272. It holds 3 reactions and 5 genes.
The model file names no subsystems; reactions are grouped by the subsystem or pathway that their identifiers have in BiGG, VMH, KEGG or MetaCyc, so a group may be only a fragment of its pathway.
Identifiers like hpel:HZS54_15060 are KEGG genes, often of other species, which seem to stand in for this genome's matching genes.

1. Retinol Dehydrogenase, EC 1.1.1.1, 1.1.1.105
   Retinol + NAD <=> Retinal + NADH + H+  (cytosol)
   Genes: hpel:HZS54_15060 or tvo:TVG1348694 or dalk:DSCA_16220 or btk:BT9727_0165

2. Retinol: Nadp+ Oxidoreductase, EC 1.1.1.-, 1.1.1.300
   NADP + Retinol <=> NADPH + H+ + Retinal  (cytosol)
   Genes: msd:MYSTI_00873

3. rxn11894, EC 1.1.1.-
   9-cis-Retinol + NADP <=> 9-cis-Retinal + NADPH + H+  (cytosol)
   Genes: msd:MYSTI_00873

Genes: hpel:HZS54_15060, tvo:TVG1348694, dalk:DSCA_16220, btk:BT9727_0165, msd:MYSTI_00873